Path2Models BMID000000140901: Valine, leucine and isoleucine degradation
Organism: Nitrosococcus oceani (strain ATCC 19707 / NCIMB 11848)
26 reactions and 33 genes.
The model assigns no subsystems; reactions are grouped by the KEGG pathway of their KEGG reaction, so a group may be only a fragment of its pathway. Arrows are two-way because the pipeline did not curate directions.

reaction | equation | compartment | EC | gene rule | PMID
Acetyl-CoA:acetyl-CoA C-acetyltransferase | CoA + acetoacetyl-CoA(4-) <-> 2 acetyl-CoA(4-) | intracellular | 2.3.1.16, 2.3.1.9 | Noc_0827 or Noc_1891 | -
(S)-3-hydroxy-3-methylglutaryl-CoA acetoacetate-lyase (acetyl-CoA-forming) | acetoacetate + acetyl-CoA(4-) <-> (3S)-3-hydroxy-3-methylglutaryl-CoA(5-) | intracellular | 4.1.3.4 | Noc_1888 or MetaCyc_GCI3_1919_MONOMER | -
(S)-3-Hydroxy-3-methylglutaryl-CoA hydro-lyase (trans-3-methylglutaconyl-CoA-forming) | H2O + 3-methylglutaconyl-CoA <-> (3S)-3-hydroxy-3-methylglutaryl-CoA(5-) | intracellular | 4.2.1.18 | Noc_1889 | -
acetyl-CoA:propanoyl-CoA 2-C-acetyltransferase | CoA + 2-methylacetoacetyl-CoA(4-) <-> acetyl-CoA(4-) + propionyl-CoA(4-) | intracellular | 2.3.1.16, 2.3.1.9 | Noc_1734 | -
3-Methylcrotonoyl-CoA:carbon-dioxide ligase (ADP-forming) | H(+) + ADP + phosphate + 3-methylglutaconyl-CoA <-> ATP + 3-methylbut-2-enoyl-CoA + bicarbonate | intracellular | 6.4.1.4 | Noc_1890 | -
3-Hydroxyisopentyl-CoA hydro-lyase | H2O + 3-methylbut-2-enoyl-CoA <-> 3-hydroxyisovaleryl-CoA | intracellular | 4.2.1.17 | Noc_0826 or Noc_1733 | -
(2S,3S)-3-Hydroxy-2-methylbutanoyl-CoA hydro-liase | H2O + 2-methylbut-2-enoyl-CoA <-> (2S,3S)-3-hydroxy-2-methylbutanoyl-CoA(4-) | intracellular | 4.2.1.17 | Noc_0826 or Noc_1733 | -
(2S,3S)-3-hydroxy-2-methylbutanoyl-CoA:NAD+ oxidoreductase | H(+) + NADH(2-) + 2-methylacetoacetyl-CoA(4-) <-> (2S,3S)-3-hydroxy-2-methylbutanoyl-CoA(4-) + NAD(+) | intracellular | 1.1.1.178, 1.1.1.35 | Noc_0826 or Noc_1733 | -
enzyme N6-(dihydrolipoyl)lysine:NAD+ oxidoreductase | H(+) + NADH(2-) + Enzyme N6-(lipoyl)lysine <-> dihydrolipoylprotein + NAD(+) | intracellular | 1.8.1.4 | Noc_0113 or Noc_0965 or Noc_1256 or Noc_2109 or Noc_0111 or Noc_0112 or Noc_1254 or Noc_1255 or Noc_1433 or Noc_1434 or Noc_1435 or Noc_2110 or Noc_2111 | -
(S)-2-methylbutanoyl-CoA:enzyme N6-(dihydrolipoyl)lysine S-(2-methylbutanoyl)transferase | dihydrolipoylprotein + 2-methylbutanoyl-CoA <-> CoA + [Dihydrolipoyllysine-residue (2-methylpropanoyl)transferase] S-(2-methylbutanoyl)dihydrolipoyllysine | intracellular | 2.3.1.168 | Noc_0113 or Noc_0965 or Noc_1256 or Noc_2109 | -
R07604 | H(+) + [Dihydrolipoyllysine-residue (2-methylpropanoyl)transferase] S-(2-methylbutanoyl)dihydrolipoyllysine + Thiamine diphosphate <-> 2-Methyl-1-hydroxybutyl-TPP + Enzyme N6-(lipoyl)lysine | intracellular | 1.2.4.4 | Noc_0113 or Noc_0965 or Noc_1256 or Noc_2109 | -
R07603 | 2 H(+) + (S)-3-methyl-2-oxovalerate + Thiamine diphosphate <-> CO(2) + 2-Methyl-1-hydroxybutyl-TPP | intracellular | 1.2.4.4 | Noc_0113 or Noc_0965 or Noc_1256 or Noc_2109 | -
(3R)-beta-leucine:NAD+ oxidoreductase(deaminating) | H2O + (3R)-beta-leucine zwitterion + NAD(+) <-> H(+) + NADH(2-) + NH4(+) + 3-oxo-4-methylpentanoate | intracellular | 1.4.1.9 | Noc_1436 | -
L-leucine:NAD+ oxidoreductase (deaminating) | H(+) + NADH(2-) + NH4(+) + 4-methyl-2-oxopentanoate <-> L-leucine zwitterion + H2O + NAD(+) | intracellular | 1.4.1.9 | Noc_1436 or Noc_0136 or MetaCyc_GCI3_1456_MONOMER | -
L-Leucine:2-oxoglutarate aminotransferase | 4-methyl-2-oxopentanoate + L-glutamate <-> L-leucine zwitterion + 2-oxoglutarate | intracellular | 2.6.1.42, 2.6.1.6, 2.6.1.67 | Noc_0136 or Noc_1436 or MetaCyc_GCI3_137_MONOMER | -
L-Valine:2-oxoglutarate aminotransferase | 3-methyl-2-oxobutanoate + L-glutamate <-> L-valine zwitterion + 2-oxoglutarate | intracellular | 2.6.1.42, 2.6.1.6 | Noc_0136 or Noc_1436 or MetaCyc_GCI3_137_MONOMER | -
L-Isoleucine:2-oxoglutarate aminotransferase | 2-oxoglutarate + L-isoleucine zwitterion <-> (S)-3-methyl-2-oxovalerate + L-glutamate | intracellular | 2.6.1.42, 2.6.1.67 | Noc_0136 or Noc_1436 or MetaCyc_GCI3_137_MONOMER | -
L-Isoleucine:oxygen oxidoreductase (deaminating) | H2O + L-isoleucine zwitterion + dioxygen <-> NH4(+) + hydrogen peroxide + (S)-3-methyl-2-oxovalerate | intracellular | 1.4.3.2 | Noc_0136 | -
L-Valine:NAD+ oxidoreductase(deaminating) | H(+) + NADH(2-) + NH4(+) + 3-methyl-2-oxobutanoate <-> L-valine zwitterion + H2O + NAD(+) | intracellular | 1.4.1.23, 1.4.1.9 | Noc_1436 or Noc_0136 | -
3-Hydroxy-2-methylpropanoate:NAD+ oxidoreductase | 3-hydroxy-2-isobutyrate + NAD(+) <-> H(+) + NADH(2-) + (S)-methylmalonate semialdehyde | intracellular | 1.1.1.31, 1.1.1.35 | Noc_0826 or Noc_1733 or Noc_2077 or MetaCyc_GCI3_2110_MONOMER | -
(S)-Methylmalonate semialdehyde:NAD+ oxidoreductase | H2O + NAD(+) + (S)-methylmalonate semialdehyde <-> 2 H(+) + NADH(2-) + methylmalonate(2-) | intracellular | 1.2.1.3 | Noc_1710 or Noc_2605 or Noc_2916 | -
L-3-amino-isobutanoate:2-oxoglutarate aminotransferase | 2-oxoglutarate + (S)-3-aminoisobutyric acid zwitterion <-> L-glutamate + (S)-methylmalonate semialdehyde | intracellular | 2.6.1.22 | - | -
(R)-Methylmalonyl-CoA CoA-carbonylmutase | succinyl-CoA(5-) <-> (R)-methylmalonyl-CoA(5-) | intracellular | 5.4.99.2 | Noc_1893 | -
(S)-3-Hydroxyisobutyryl-CoA hydro-lyase | H2O + methacrylyl-CoA <-> (S)-3-hydroxyisobutyryl-CoA | intracellular | 4.2.1.17 | Noc_0826 or Noc_1733 | -
2-methylpropanoyl-CoA:(acceptor) 2,3-oxidoreductase | AH2 + methacrylyl-CoA <-> isobutyryl-CoA + an oxidized electron acceptor | intracellular | 1.3.8.1, 1.3.8.7, 1.3.99.-, 1.3.99.12 | Noc_1555 | -
(S)-2-methylbutanoyl-CoA:acceptor 2,3-oxidoreductase | AH2 + 2-methylbut-2-enoyl-CoA <-> 2-methylbutanoyl-CoA + an oxidized electron acceptor | intracellular | 1.3.8.1, 1.3.8.7, 1.3.99.12, 1.3.99.2, 1.3.99.3 | Noc_1555 | -

Genes: Noc_0113, Noc_0965, Noc_1256, Noc_2109, Noc_0111, Noc_0112, Noc_1254, Noc_1255, Noc_1433, Noc_1434, Noc_1435, Noc_2110, Noc_2111, Noc_0827, Noc_1891, Noc_1888, MetaCyc_GCI3_1919_MONOMER, Noc_1436, Noc_1889, Noc_1890, Noc_0826, Noc_1733, Noc_0136, MetaCyc_GCI3_1456_MONOMER, MetaCyc_GCI3_137_MONOMER, Noc_1734, Noc_2077, MetaCyc_GCI3_2110_MONOMER, Noc_1893, Noc_1710, Noc_2605, Noc_2916, Noc_1555